iCN718 strain model 470.3354: Pyruvate metabolism
Organism: Acinetobacter baumannii strain 470.3354
19 reactions and 27 genes.

- L-Malate + NAD+ -> CO2 + NADH + Pyruvate in the cytosol. Malic enzyme (NAD) (EC 1.1.1.38, 1.1.1.39), encoded by ABAYE3731 or ABAYE1138.
- ATP C10H12N5O13P3 + H2O + Pyruvate -> AMP C10H12N5O7P + 2 H+ + Phosphoenolpyruvate + Phosphate in the cytosol. Phosphoenolpyruvate synthase (EC 2.7.9.2), encoded by ABAYE1391.
- CO2 + H2O + Phosphoenolpyruvate -> H+ + Oxaloacetate + Phosphate in the cytosol. Phosphoenolpyruvate carboxylase (EC 4.1.1.31), encoded by ABAYE0028.
- GTP C10H12N5O14P3 + Oxaloacetate <-> CO2 + GDP C10H12N5O11P2 + Phosphoenolpyruvate in the cytosol. Phosphoenolpyruvate carboxykinase (GTP) (EC 4.1.1.32), encoded by ABAYE0818.
- ITP C10H11N4O14P3 + Oxaloacetate <-> CO2 + IDP C10H11N4O11P2 + Phosphoenolpyruvate in the cytosol. ITPOXAL, no gene assigned.
- D-Lactate + NAD+ <-> H+ + NADH + Pyruvate in the cytosol. D-lactate dehydrogenase (EC 1.1.1.28), encoded by ABAYE3796.
- L-Lactate + NAD+ <-> H+ + NADH + Pyruvate in the cytosol. L-lactate dehydrogenase (EC 1.1.1.27), encoded by lldD [ABAYE3797].
- CO2 + Pyruvate <-> Enol-oxaloacetate in the cytosol. L24DC, encoded by ABAYE1027.
- L-Malate + NADP+ -> CO2 + NADPH + Pyruvate in the cytosol. Malic enzyme (NADP) (EC 1.1.1.40), encoded by ABAYE3731 or ABAYE1138.
- FAD + L-Malate -> FADH2 + Oxaloacetate in the cytosol. (S)-Malate:(acceptor) oxidoreductase (EC 1.1.5.4), encoded by ABAYE2869.
- Acetaldehyde + H2O + NADP+ <-> Acetate + 2 H+ + NADPH in the cytosol. Aldehyde dehydrogenase (acetaldehyde, NADP) (EC 1.2.1.-, 1.2.1.4, 1.2.1.5), encoded by ABAYE1028 or ABAYE1460 or ABAYE2837.
- Acetate + ATP C10H12N5O13P3 <-> Acetyl phosphate + ADP C10H12N5O10P2 in the cytosol. Acetate kinase (EC 2.7.2.1, 2.7.2.15), encoded by ABAYE3282.
- Acetyl-CoA + Phosphate <-> Acetyl phosphate + CoA in the cytosol. Phosphotransacetylase (EC 2.3.1.8), encoded by ABAYE1138 or ABAYE3283.
- Acetate + ATP C10H12N5O13P3 <-> Acetyl-adenylate + Diphosphate in the cytosol. AADb, encoded by ABAYE0179 or ABAYE1413 or ABAYE3766.
- Acetyl-adenylate + CoA <-> Acetyl-CoA + AMP C10H12N5O7P in the cytosol. AADa, encoded by ABAYE0179 or ABAYE1413 or ABAYE3766.
- 2 Acetyl-CoA -> Acetoacetyl-CoA + CoA in the cytosol. Acetyl-CoA C-acetyltransferase (EC 2.3.1.9), encoded by ABAYE0629 or ABAYE0638 or ABAYE1916 or ABAYE2307.
- Hydroxy ethyl Thiamin diphosphate + Lipoamide C8H15NOS2 <-> S-Acetyldihydrolipoamide + Thiamine diphosphate in the cytosol. 2-alpha-Hydroxyethylthiamine diphosphate lipoamide, encoded by ABAYE0157 or (ABAYE1947 or ABAYE1948).
- Reduced glutathione + Methylglyoxal <-> (R)-S-Lactoylglutathione in the cytosol. Lactoylglutathione lyase (EC 4.4.1.5), encoded by ABAYE1052.
- H2O + (R)-S-Lactoylglutathione -> Reduced glutathione + H+ + D-Lactate in the cytosol. Hydroxyacylglutathione hydrolase (EC 3.1.2.6), encoded by ABAYE1362 or ABAYE1940.